L-isoleucine biosynthesis I (from threonine) in an organism or community that the file does not name
Subsystem of bin_067 (David-Lee86/min-com-choc), a genome-scale metabolic model of an organism or community that the file does not name. It holds 7 reactions and 7 genes.

reaction | equation | compartment | EC | gene rule | PMID
RXN-15122 | L-threonine → (2Z)-2-aminobut-2-enoate + H2O + H+ | cytosol | - | - | -
RXN-15121 | (2Z)-2-aminobut-2-enoate → 2-iminobutanoate | cytosol | - | - | -
RXN-15123 | 2-iminobutanoate + H2O + H+ → 2-oxobutanoate + ammonium | cytosol | - | - | -
2-aceto-2-hydroxy-butyrate synthase | H+ + pyruvate + 2-oxobutanoate → (S)-2-aceto-2-hydroxybutanoate + CO2 | cytosol | - | (bin_067_contig3_372556_373404_+) or (bin_067_contig3_371723_372553_+) | -
ketol-acid reductoisomerase (2-Acetolactate) | H+ + (S)-2-aceto-2-hydroxybutanoate + NADPH → (R)-2,3-dihydroxy-3-methylpentanoate + NADP+ | cytosol | - | - | -
2,3-Dihydroxy-3-methylvalerate dehydratase | (R)-2,3-dihydroxy-3-methylpentanoate → (3S)-3-methyl-2-oxopentanoate + H2O | cytosol | - | (bin_067_contig4_487071_487457_-) or (bin_067_contig4_487535_488182_-) or (bin_067_contig4_488179_488613_-) | -
L-Isoleucine:2-oxoglutarate aminotransferase | L-glutamate + (3S)-3-methyl-2-oxopentanoate → L-isoleucine + 2-oxoglutarate | cytosol | - | (bin_067_contig3_152642_153688_-) or (bin_067_contig4_662601_663440_+) | -